output (mishakula-group/BioEMMA_article): pyruvate fermentation to propanoate I
Organism: an organism or community that the file does not name
12 reactions and 14 genes.

1. (S)-malate:NAD+ oxidoreductase (rxn00248_c0), EC 1.1.1.37
   NAD + L-Malate ⇌ H+ + NADH + Oxaloacetate  (cytosol)
   Genes: BJKHBEAE_03442
   KEGG R00342; MetaNetX MNXR101439

2. (R)-Methylmalonyl-CoA CoA-carbonylmutase (rxn00602_c0), EC 5.4.99.2
   L-methylmalonyl-CoA ⇌ Succinyl-CoA  (cytosol)
   Genes: BJKHBEAE_02378
   KEGG R00833; MetaNetX MNXR101661

3. Propanoyl-CoA: succinate CoA-transferase (rxn09174_c0), EC 2.8.3.27
   Succinate + Propionyl-CoA ⇌ Succinyl-CoA + Propionate  (cytosol)
   Genes: BJKHBEAE_02381
   MetaNetX MNXR123152

4. (S)-malate hydro-lyase (fumarate-forming) (rxn00799_c0), EC 4.2.1.2
   L-Malate ⇌ H2O + Fumarate  (cytosol)
   Genes: BJKHBEAE_00381 or BJKHBEAE_00382 or BJKHBEAE_01810 or BJKHBEAE_01828 or BJKHBEAE_02390
   KEGG R01082; MetaNetX MNXR99705

5. fumarate reductase (rxn08527_c0), EC 1.3.5.1
   Fumarate + Menaquinol 8 → Succinate + Menaquinone 8  (cytosol)
   Genes: (BJKHBEAE_01130 or BJKHBEAE_01844 or BJKHBEAE_01845 or BJKHBEAE_03643) and BJKHBEAE_01842 and BJKHBEAE_01843

6. fumarate reductase complex (i.e. FRD, involved in anaerobic respiration, repressed in aerobic respiration) (rxn09272_c0), EC 1.3.5.1
   Succinate + Ubiquinone-8 → Fumarate + Ubiquinol-8  (cytosol)
   Genes: (BJKHBEAE_01130 or BJKHBEAE_01844 or BJKHBEAE_01845 or BJKHBEAE_03643) and BJKHBEAE_01842 and BJKHBEAE_01843

7. fumarate reductase (rxn08528_c0), EC 1.3.5.1
   Fumarate + 2-Demethylmenaquinol 8 → Succinate + 2-Demethylmenaquinone 8  (cytosol)
   Genes: (BJKHBEAE_01130 or BJKHBEAE_01844 or BJKHBEAE_01845 or BJKHBEAE_03643) and BJKHBEAE_01842 and BJKHBEAE_01843

8. Succinic dehydrogenase (rxn09417_c0), EC 1.3.5.1
   Succinate + Ubiquinone-6 → Fumarate + Ubiquinol-6  (cytosol)
   Genes: (BJKHBEAE_01130 or BJKHBEAE_01844 or BJKHBEAE_01845 or BJKHBEAE_03643) and BJKHBEAE_01842 and BJKHBEAE_01843

9. fumarate reductase (rxn10619_c0), EC 1.3.5.1
   Fumarate + Menaquinol6 → Succinate + Menaquinone6  (cytosol)
   Genes: (BJKHBEAE_01130 or BJKHBEAE_01844 or BJKHBEAE_01845 or BJKHBEAE_03643) and BJKHBEAE_01842 and BJKHBEAE_01843

10. succinate dehydrogenase (menaquinol 7:0 proton) (rxn13706_c0), EC 1.3.5.1
   Fumarate [cytosol] + mql7 [extracellular space] ⇌ Succinate [cytosol] + Menaquinone 7 [extracellular space]
   Genes: (BJKHBEAE_01130 or BJKHBEAE_01844 or BJKHBEAE_01845 or BJKHBEAE_03643) and BJKHBEAE_01842 and BJKHBEAE_01843

11. succinate dehydrogenase (methylmenaquinol 7: 0proton) (rxn13707_c0), EC 1.3.5.1
   Fumarate [cytosol] + methymenaquinol 7 [extracellular space] → Succinate [cytosol] + methylmenaquinone 7 [extracellular space]
   Genes: (BJKHBEAE_01130 or BJKHBEAE_01844 or BJKHBEAE_01845 or BJKHBEAE_03643) and BJKHBEAE_01842 and BJKHBEAE_01843

12. 3-(3,5-Diiodo-4-hydroxyphenyl)lactate:NAD+ oxidoreductase (rxn02459_c0), EC 1.1.1.37
   NAD + 3-(3,5-Diiodo-4-hydroxyphenyl)lactate ⇌ H+ + NADH + 3,5-Diiodo-4-hydroxyphenylpyruvate  (cytosol)
   Genes: BJKHBEAE_03442
   KEGG R03431; MetaNetX MNXR108165

Genes: BJKHBEAE_03442, BJKHBEAE_02378, BJKHBEAE_00381, BJKHBEAE_00382, BJKHBEAE_01810, BJKHBEAE_01828, BJKHBEAE_02390, BJKHBEAE_01130, BJKHBEAE_01844, BJKHBEAE_01845, BJKHBEAE_03643, BJKHBEAE_01842, BJKHBEAE_01843, BJKHBEAE_02381